EC_HMR_wBiomass (SysBioChalmers/EnzymeConstrained_humanModels): Transport (part 101 of 102)
Organism: Homo sapiens
22879 reactions.
The model file names no subsystems; reactions are grouped by the subsystem or pathway that their identifiers have in BiGG, VMH, KEGG or MetaCyc, so a group may be only a fragment of its pathway.

22619. (reversible) (No10) (HMR_0176_REVNo10)
   4.62963e-05 prot_Q6P1M0 [peroxisome] + pmet_HMR_0176_REV [cytosol] → nonanoic acid [extracellular]

22620. (reversible) (No11) (HMR_0176_REVNo11)
   4.62963e-05 prot_P51161 [peroxisome] + pmet_HMR_0176_REV [cytosol] → nonanoic acid [extracellular]

22621. (reversible) (No12) (HMR_0176_REVNo12)
   4.62963e-05 prot_P15090 [peroxisome] + pmet_HMR_0176_REV [cytosol] → nonanoic acid [extracellular]

22622. (reversible) (No13) (HMR_0176_REVNo13)
   4.62963e-05 prot_A6NFH5 [peroxisome] + pmet_HMR_0176_REV [cytosol] → nonanoic acid [extracellular]

22623. (reversible) (No14) (HMR_0176_REVNo14)
   4.62963e-05 prot_Q0Z7S8 [peroxisome] + pmet_HMR_0176_REV [cytosol] → nonanoic acid [extracellular]

22624. (reversible) (No1) (HMR_0179_REVNo1)
   4.62963e-05 prot_Q9Y2P4 [peroxisome] + pmet_HMR_0179_REV [cytosol] → decanoic acid [extracellular]

22625. (reversible) (No2) (HMR_0179_REVNo2)
   4.62963e-05 prot_P05413 [peroxisome] + pmet_HMR_0179_REV [cytosol] → decanoic acid [extracellular]

22626. (reversible) (No3) (HMR_0179_REVNo3)
   4.62963e-05 prot_Q6PCB7 [peroxisome] + pmet_HMR_0179_REV [cytosol] → decanoic acid [extracellular]

22627. (reversible) (No4) (HMR_0179_REVNo4)
   4.62963e-05 prot_P16671 [peroxisome] + pmet_HMR_0179_REV [cytosol] → decanoic acid [extracellular]

22628. (reversible) (No5) (HMR_0179_REVNo5)
   4.62963e-05 prot_Q5K4L6 [peroxisome] + pmet_HMR_0179_REV [cytosol] → decanoic acid [extracellular]

22629. (reversible) (No6) (HMR_0179_REVNo6)
   4.62963e-05 prot_P12104 [peroxisome] + pmet_HMR_0179_REV [cytosol] → decanoic acid [extracellular]

22630. (reversible) (No7) (HMR_0179_REVNo7)
   4.62963e-05 prot_P07148 [peroxisome] + pmet_HMR_0179_REV [cytosol] → decanoic acid [extracellular]

22631. (reversible) (No8) (HMR_0179_REVNo8)
   4.62963e-05 prot_O15540 [peroxisome] + pmet_HMR_0179_REV [cytosol] → decanoic acid [extracellular]

22632. (reversible) (No9) (HMR_0179_REVNo9)
   4.62963e-05 prot_Q01469 [peroxisome] + pmet_HMR_0179_REV [cytosol] → decanoic acid [extracellular]

22633. (reversible) (No10) (HMR_0179_REVNo10)
   4.62963e-05 prot_Q6P1M0 [peroxisome] + pmet_HMR_0179_REV [cytosol] → decanoic acid [extracellular]

22634. (reversible) (No11) (HMR_0179_REVNo11)
   4.62963e-05 prot_P51161 [peroxisome] + pmet_HMR_0179_REV [cytosol] → decanoic acid [extracellular]

22635. (reversible) (No12) (HMR_0179_REVNo12)
   4.62963e-05 prot_P15090 [peroxisome] + pmet_HMR_0179_REV [cytosol] → decanoic acid [extracellular]

22636. (reversible) (No13) (HMR_0179_REVNo13)
   4.62963e-05 prot_A6NFH5 [peroxisome] + pmet_HMR_0179_REV [cytosol] → decanoic acid [extracellular]

22637. (reversible) (No14) (HMR_0179_REVNo14)
   4.62963e-05 prot_Q0Z7S8 [peroxisome] + pmet_HMR_0179_REV [cytosol] → decanoic acid [extracellular]

22638. (reversible) (No1) (HMR_0183_REVNo1)
   4.62963e-05 prot_Q9Y2P4 [peroxisome] + pmet_HMR_0183_REV [cytosol] → undecylic acid [extracellular]

22639. (reversible) (No2) (HMR_0183_REVNo2)
   4.62963e-05 prot_P05413 [peroxisome] + pmet_HMR_0183_REV [cytosol] → undecylic acid [extracellular]

22640. (reversible) (No3) (HMR_0183_REVNo3)
   4.62963e-05 prot_Q6PCB7 [peroxisome] + pmet_HMR_0183_REV [cytosol] → undecylic acid [extracellular]

22641. (reversible) (No4) (HMR_0183_REVNo4)
   4.62963e-05 prot_P16671 [peroxisome] + pmet_HMR_0183_REV [cytosol] → undecylic acid [extracellular]

22642. (reversible) (No5) (HMR_0183_REVNo5)
   4.62963e-05 prot_Q5K4L6 [peroxisome] + pmet_HMR_0183_REV [cytosol] → undecylic acid [extracellular]

22643. (reversible) (No6) (HMR_0183_REVNo6)
   4.62963e-05 prot_P12104 [peroxisome] + pmet_HMR_0183_REV [cytosol] → undecylic acid [extracellular]

22644. (reversible) (No7) (HMR_0183_REVNo7)
   4.62963e-05 prot_P07148 [peroxisome] + pmet_HMR_0183_REV [cytosol] → undecylic acid [extracellular]

22645. (reversible) (No8) (HMR_0183_REVNo8)
   4.62963e-05 prot_O15540 [peroxisome] + pmet_HMR_0183_REV [cytosol] → undecylic acid [extracellular]

22646. (reversible) (No9) (HMR_0183_REVNo9)
   4.62963e-05 prot_Q01469 [peroxisome] + pmet_HMR_0183_REV [cytosol] → undecylic acid [extracellular]

22647. (reversible) (No10) (HMR_0183_REVNo10)
   4.62963e-05 prot_Q6P1M0 [peroxisome] + pmet_HMR_0183_REV [cytosol] → undecylic acid [extracellular]

22648. (reversible) (No11) (HMR_0183_REVNo11)
   4.62963e-05 prot_P51161 [peroxisome] + pmet_HMR_0183_REV [cytosol] → undecylic acid [extracellular]

22649. (reversible) (No12) (HMR_0183_REVNo12)
   4.62963e-05 prot_P15090 [peroxisome] + pmet_HMR_0183_REV [cytosol] → undecylic acid [extracellular]

22650. (reversible) (No13) (HMR_0183_REVNo13)
   4.62963e-05 prot_A6NFH5 [peroxisome] + pmet_HMR_0183_REV [cytosol] → undecylic acid [extracellular]

22651. (reversible) (No14) (HMR_0183_REVNo14)
   4.62963e-05 prot_Q0Z7S8 [peroxisome] + pmet_HMR_0183_REV [cytosol] → undecylic acid [extracellular]

22652. (reversible) (No1) (HMR_6512_REVNo1)
   1.25125e-05 prot_P42285 [peroxisome] + pmet_HMR_6512_REV [extracellular] → FAD [cytosol]

22653. (reversible) (No2) (HMR_6512_REVNo2)
   0.000111962 prot_Q9NRX4 [peroxisome] + pmet_HMR_6512_REV [extracellular] → FAD [cytosol]

22654. (reversible) (No3) (HMR_6512_REVNo3)
   2.86074e-07 prot_Q13613 [peroxisome] + pmet_HMR_6512_REV [extracellular] → FAD [cytosol]

22655. (reversible) (No4) (HMR_6512_REVNo4)
   7.84683e-07 prot_O14494 [peroxisome] + pmet_HMR_6512_REV [extracellular] → FAD [cytosol]

22656. (reversible) (No5) (HMR_6512_REVNo5)
   7.54831e-05 prot_Q96Q11 [peroxisome] + pmet_HMR_6512_REV [extracellular] → FAD [cytosol]

22657. (reversible) (No6) (HMR_6512_REVNo6)
   2.86074e-07 prot_Q13614 [peroxisome] + pmet_HMR_6512_REV [extracellular] → FAD [cytosol]

22658. (reversible) (No7) (HMR_6512_REVNo7)
   2.86074e-07 prot_Q9BX95 [peroxisome] + pmet_HMR_6512_REV [extracellular] → FAD [cytosol]

22659. (reversible) (No8) (HMR_6512_REVNo8)
   2.86074e-07 prot_Q9Y217 [peroxisome] + pmet_HMR_6512_REV [extracellular] → FAD [cytosol]

22660. (reversible) (No9) (HMR_6512_REVNo9)
   7.84683e-07 prot_O43688 [peroxisome] + pmet_HMR_6512_REV [extracellular] → FAD [cytosol]

22661. (reversible) (No10) (HMR_6512_REVNo10)
   7.84683e-07 prot_O14495 [peroxisome] + pmet_HMR_6512_REV [extracellular] → FAD [cytosol]

22662. (reversible) (No11) (HMR_6512_REVNo11)
   2.86074e-07 prot_Q8IWX5 [peroxisome] + pmet_HMR_6512_REV [extracellular] → FAD [cytosol]

22663. (reversible) (arm) (arm_HMR_4843_REV)
   GDP [mitochondria] + GTP [cytosol] → pmet_HMR_4843_REV [mitochondria]

22664. (reversible) (No1) (HMR_4843_REVNo1)
   5.24109e-06 prot_P30838 [peroxisome] + pmet_HMR_4843_REV [mitochondria] → GDP [cytosol] + GTP [mitochondria]

22665. (reversible) (No2) (HMR_4843_REVNo2)
   5.24109e-06 prot_P48448 [peroxisome] + pmet_HMR_4843_REV [mitochondria] → GDP [cytosol] + GTP [mitochondria]

22666. (reversible) (No3) (HMR_4843_REVNo3)
   5.24109e-06 prot_P47895 [peroxisome] + pmet_HMR_4843_REV [mitochondria] → GDP [cytosol] + GTP [mitochondria]

22667. (reversible) (No1) (HMR_7796_REVNo1)
   7.01459e-10 prot_Q12769 [peroxisome] + pmet_HMR_7796_REV [nucleus] → UTP [cytosol]

22668. (reversible) (No2) (HMR_7796_REVNo2)
   7.01459e-10 prot_Q8WUM0 [peroxisome] + pmet_HMR_7796_REV [nucleus] → UTP [cytosol]

22669. (reversible) (No3) (HMR_7796_REVNo3)
   7.01459e-10 prot_Q8NFH4 [peroxisome] + pmet_HMR_7796_REV [nucleus] → UTP [cytosol]

22670. (reversible) (No4) (HMR_7796_REVNo4)
   7.01459e-10 prot_Q9UKX7 [peroxisome] + pmet_HMR_7796_REV [nucleus] → UTP [cytosol]

22671. (reversible) (No5) (HMR_7796_REVNo5)
   7.01459e-10 prot_Q5SRE5 [peroxisome] + pmet_HMR_7796_REV [nucleus] → UTP [cytosol]

22672. (reversible) (No6) (HMR_7796_REVNo6)
   7.01459e-10 prot_Q8N1F7 [peroxisome] + pmet_HMR_7796_REV [nucleus] → UTP [cytosol]

22673. (reversible) (No7) (HMR_7796_REVNo7)
   7.01459e-10 prot_Q99567 [peroxisome] + pmet_HMR_7796_REV [nucleus] → UTP [cytosol]

22674. (reversible) (No8) (HMR_7796_REVNo8)
   7.01459e-10 prot_P52948 [peroxisome] + pmet_HMR_7796_REV [nucleus] → UTP [cytosol]

22675. (reversible) (No9) (HMR_7796_REVNo9)
   7.01459e-10 prot_P57740 [peroxisome] + pmet_HMR_7796_REV [nucleus] → UTP [cytosol]

22676. (reversible) (No10) (HMR_7796_REVNo10)
   7.01459e-10 prot_O75694 [peroxisome] + pmet_HMR_7796_REV [nucleus] → UTP [cytosol]

22677. (reversible) (No11) (HMR_7796_REVNo11)
   7.01459e-10 prot_Q8NFH3 [peroxisome] + pmet_HMR_7796_REV [nucleus] → UTP [cytosol]

22678. (reversible) (No12) (HMR_7796_REVNo12)
   7.01459e-10 prot_P49790 [peroxisome] + pmet_HMR_7796_REV [nucleus] → UTP [cytosol]

22679. (reversible) (No13) (HMR_7796_REVNo13)
   7.01459e-10 prot_Q9BW27 [peroxisome] + pmet_HMR_7796_REV [nucleus] → UTP [cytosol]

22680. (reversible) (No14) (HMR_7796_REVNo14)
   7.01459e-10 prot_P35658 [peroxisome] + pmet_HMR_7796_REV [nucleus] → UTP [cytosol]

22681. (reversible) (No15) (HMR_7796_REVNo15)
   7.01459e-10 prot_Q8TEM1 [peroxisome] + pmet_HMR_7796_REV [nucleus] → UTP [cytosol]

22682. (reversible) (No16) (HMR_7796_REVNo16)
   7.01459e-10 prot_O15504 [peroxisome] + pmet_HMR_7796_REV [nucleus] → UTP [cytosol]

22683. (reversible) (No17) (HMR_7796_REVNo17)
   7.01459e-10 prot_Q7Z3B4 [peroxisome] + pmet_HMR_7796_REV [nucleus] → UTP [cytosol]

22684. (reversible) (No18) (HMR_7796_REVNo18)
   7.01459e-10 prot_Q9BVL2 [peroxisome] + pmet_HMR_7796_REV [nucleus] → UTP [cytosol]

22685. (reversible) (No19) (HMR_7796_REVNo19)
   7.01459e-10 prot_Q5VU65 [peroxisome] + pmet_HMR_7796_REV [nucleus] → UTP [cytosol]

22686. (reversible) (No20) (HMR_7796_REVNo20)
   1.4245e-05 prot_P49792 [peroxisome] + pmet_HMR_7796_REV [nucleus] → UTP [cytosol]

22687. (reversible) (No21) (HMR_7796_REVNo21)
   7.01459e-10 prot_Q92621 [peroxisome] + pmet_HMR_7796_REV [nucleus] → UTP [cytosol]

22688. (reversible) (No22) (HMR_7796_REVNo22)
   7.01459e-10 prot_Q8NFH5 [peroxisome] + pmet_HMR_7796_REV [nucleus] → UTP [cytosol]

22689. (reversible) (No23) (HMR_7796_REVNo23)
   7.01459e-10 prot_Q9H1M0 [peroxisome] + pmet_HMR_7796_REV [nucleus] → UTP [cytosol]

22690. (reversible) (No24) (HMR_7796_REVNo24)
   7.01459e-10 prot_P37198 [peroxisome] + pmet_HMR_7796_REV [nucleus] → UTP [cytosol]

22691. (reversible) (No1) (HMR_0664_REVNo1)
   4.2735e-08 prot_Q9Y4D2 [peroxisome] + pmet_HMR_0664_REV [endoplasmic reticulum] → TAG-LD pool [cytosol]

22692. (reversible) (No2) (HMR_0664_REVNo2)
   4.2735e-08 prot_Q8NCG7 [peroxisome] + pmet_HMR_0664_REV [endoplasmic reticulum] → TAG-LD pool [cytosol]

22693. (reversible) (No1) (HMR_0730_REVNo1)
   1.63399e-06 prot_Q9P0L0 [peroxisome] + pmet_HMR_0730_REV [endoplasmic reticulum] → ceramide pool [cytosol]

22694. (reversible) (No2) (HMR_0730_REVNo2)
   1.63399e-06 prot_Q9Y5P4 [peroxisome] + pmet_HMR_0730_REV [endoplasmic reticulum] → ceramide pool [cytosol]

22695. (reversible) (No3) (HMR_0730_REVNo3)
   1.63399e-06 prot_O95292 [peroxisome] + pmet_HMR_0730_REV [endoplasmic reticulum] → ceramide pool [cytosol]

22696. (reversible) (No4) (HMR_0730_REVNo4)
   2.80584e-05 prot_P78368 [peroxisome] + pmet_HMR_0730_REV [endoplasmic reticulum] → ceramide pool [cytosol]

22697. (reversible) (No5) (HMR_0730_REVNo5)
   1.63399e-06 prot_Q5SGD2 [peroxisome] + pmet_HMR_0730_REV [endoplasmic reticulum] → ceramide pool [cytosol]

22698. (reversible) (No6) (HMR_0730_REVNo6)
   2.80584e-05 prot_Q15139 [peroxisome] + pmet_HMR_0730_REV [endoplasmic reticulum] → ceramide pool [cytosol]

22699. (reversible) (No1) (HMR_4856_REVNo1)
   8.34168e-08 prot_P06744 [peroxisome] + pmet_HMR_4856_REV [endoplasmic reticulum] → glucose-6-phosphate [cytosol]

22700. (reversible) (No2) (HMR_4856_REVNo2)
   8.34168e-08 prot_O43826 [peroxisome] + pmet_HMR_4856_REV [endoplasmic reticulum] → glucose-6-phosphate [cytosol]

22701. (No1) (HMR_7881No1)
   ADP [nucleus] + dITP [nucleus] + 2.51915e-07 prot_P15531 [peroxisome] → ATP [nucleus] + dIDP [nucleus]

22702. (reversible) (No1) (HMR_7881_REVNo1)
   ATP [nucleus] + dIDP [nucleus] + 1.05219e-06 prot_P15531 [peroxisome] → ADP [nucleus] + dITP [nucleus]

22703. (No1) (HMR_7890No1)
   ADP [mitochondria] + dCTP [mitochondria] + 2.51915e-07 prot_O00746 [peroxisome] → ATP [mitochondria] + dCDP [mitochondria]

22704. (reversible) (No1) (HMR_7890_REVNo1)
   ATP [mitochondria] + dCDP [mitochondria] + 1.05219e-06 prot_O00746 [peroxisome] → ADP [mitochondria] + dCTP [mitochondria]

22705. (No1) (HMR_7893No1)
   ADP [nucleus] + ITP [nucleus] + 2.51915e-07 prot_P15531 [peroxisome] → ATP [nucleus] + IDP [nucleus]

22706. (reversible) (No1) (HMR_7893_REVNo1)
   ATP [nucleus] + IDP [nucleus] + 1.05219e-06 prot_P15531 [peroxisome] → ADP [nucleus] + ITP [nucleus]

22707. (No1) (HMR_7894No1)
   ADP [mitochondria] + dITP [mitochondria] + 2.51915e-07 prot_O00746 [peroxisome] → ATP [mitochondria] + dIDP [mitochondria]

22708. (reversible) (No1) (HMR_7894_REVNo1)
   ATP [mitochondria] + dIDP [mitochondria] + 1.05219e-06 prot_O00746 [peroxisome] → ADP [mitochondria] + dITP [mitochondria]

22709. (No1) (HMR_7895No1)
   ADP [mitochondria] + ITP [mitochondria] + 2.51915e-07 prot_O00746 [peroxisome] → ATP [mitochondria] + IDP [mitochondria]

22710. (reversible) (No1) (HMR_7895_REVNo1)
   ATP [mitochondria] + IDP [mitochondria] + 1.05219e-06 prot_O00746 [peroxisome] → ADP [mitochondria] + ITP [mitochondria]

22711. (No1) (HMR_7697No1)
   dTDP-glucose [cytosol] + 5.66893e-05 prot_O95455 [peroxisome] → 4,6-dideoxy-4-oxo-dTDP-D-glucose [cytosol] + H2O [cytosol]

22712. (No1) (HMR_7698No1)
   dTDP-galactose [cytosol] + 4.45871e-09 prot_Q14376 [peroxisome] → dTDP-glucose [cytosol]

22713. (reversible) (No1) (HMR_7698_REVNo1)
   dTDP-glucose [cytosol] + 4.45871e-09 prot_Q14376 [peroxisome] → dTDP-galactose [cytosol]

22714. (No51) (HMR_6916No51)
   pmet_HMR_6916 [mitochondria] + 3.80518e-06 prot_Q9HBG4 [peroxisome] → ATP [mitochondria] + 4 H+ [mitochondria] + H2O [mitochondria]

22715. (No52) (HMR_6916No52)
   pmet_HMR_6916 [mitochondria] + 1.25125e-05 prot_Q9BQ39 [peroxisome] → ATP [mitochondria] + 4 H+ [mitochondria] + H2O [mitochondria]

22716. (No53) (HMR_6916No53)
   pmet_HMR_6916 [mitochondria] + 8.16993e-06 prot_O94762 [peroxisome] → ATP [mitochondria] + 4 H+ [mitochondria] + H2O [mitochondria]

22717. (No54) (HMR_6916No54)
   pmet_HMR_6916 [mitochondria] + 1.25125e-05 prot_P17844 [peroxisome] → ATP [mitochondria] + 4 H+ [mitochondria] + H2O [mitochondria]

22718. (No55) (HMR_6916No55)
   pmet_HMR_6916 [mitochondria] + 1.25125e-05 prot_O43143 [peroxisome] → ATP [mitochondria] + 4 H+ [mitochondria] + H2O [mitochondria]

22719. (No56) (HMR_6916No56)
   pmet_HMR_6916 [mitochondria] + 1.25125e-05 prot_P26196 [peroxisome] → ATP [mitochondria] + 4 H+ [mitochondria] + H2O [mitochondria]

22720. (No57) (HMR_6916No57)
   pmet_HMR_6916 [mitochondria] + 3.80518e-06 prot_Q13488 [peroxisome] → ATP [mitochondria] + 4 H+ [mitochondria] + H2O [mitochondria]

22721. (No58) (HMR_6916No58)
   pmet_HMR_6916 [mitochondria] + 1.63399e-05 prot_P06576 [peroxisome] → ATP [mitochondria] + 4 H+ [mitochondria] + H2O [mitochondria]

22722. (No59) (HMR_6916No59)
   pmet_HMR_6916 [mitochondria] + 1.25125e-05 prot_Q8NHQ9 [peroxisome] → ATP [mitochondria] + 4 H+ [mitochondria] + H2O [mitochondria]

22723. (No60) (HMR_6916No60)
   pmet_HMR_6916 [mitochondria] + 8.16993e-06 prot_Q14839 [peroxisome] → ATP [mitochondria] + 4 H+ [mitochondria] + H2O [mitochondria]

22724. (No61) (HMR_6916No61)
   pmet_HMR_6916 [mitochondria] + 8.16993e-06 prot_Q9NXL9 [peroxisome] → ATP [mitochondria] + 4 H+ [mitochondria] + H2O [mitochondria]

22725. (No62) (HMR_6916No62)
   pmet_HMR_6916 [mitochondria] + 8.16993e-06 prot_P25205 [peroxisome] → ATP [mitochondria] + 4 H+ [mitochondria] + H2O [mitochondria]

22726. (No63) (HMR_6916No63)
   pmet_HMR_6916 [mitochondria] + 3.80518e-06 prot_O15342 [peroxisome] → ATP [mitochondria] + 4 H+ [mitochondria] + H2O [mitochondria]

22727. (No64) (HMR_6916No64)
   pmet_HMR_6916 [mitochondria] + 1.63399e-05 prot_P38606 [peroxisome] → ATP [mitochondria] + 4 H+ [mitochondria] + H2O [mitochondria]

22728. (No65) (HMR_6916No65)
   pmet_HMR_6916 [mitochondria] + 1.25125e-05 prot_Q9BYX4 [peroxisome] → ATP [mitochondria] + 4 H+ [mitochondria] + H2O [mitochondria]

22729. (No66) (HMR_6916No66)
   pmet_HMR_6916 [mitochondria] + 3.80518e-06 prot_P15313 [peroxisome] → ATP [mitochondria] + 4 H+ [mitochondria] + H2O [mitochondria]

22730. (No67) (HMR_6916No67)
   pmet_HMR_6916 [mitochondria] + 8.16993e-06 prot_O00258 [peroxisome] → ATP [mitochondria] + 4 H+ [mitochondria] + H2O [mitochondria]

22731. (No68) (HMR_6916No68)
   pmet_HMR_6916 [mitochondria] + 3.80518e-06 prot_P24539 [peroxisome] → ATP [mitochondria] + 4 H+ [mitochondria] + H2O [mitochondria]

22732. (No69) (HMR_6916No69)
   pmet_HMR_6916 [mitochondria] + 3.80518e-06 prot_Q99437 [peroxisome] → ATP [mitochondria] + 4 H+ [mitochondria] + H2O [mitochondria]

22733. (No70) (HMR_6916No70)
   pmet_HMR_6916 [mitochondria] + 1.63399e-05 prot_O94823 [peroxisome] → ATP [mitochondria] + 4 H+ [mitochondria] + H2O [mitochondria]

22734. (No71) (HMR_6916No71)
   pmet_HMR_6916 [mitochondria] + 1.25125e-05 prot_O00148 [peroxisome] → ATP [mitochondria] + 4 H+ [mitochondria] + H2O [mitochondria]

22735. (No72) (HMR_6916No72)
   pmet_HMR_6916 [mitochondria] + 3.80518e-06 prot_Q5TC12 [peroxisome] → ATP [mitochondria] + 4 H+ [mitochondria] + H2O [mitochondria]

22736. (No73) (HMR_6916No73)
   pmet_HMR_6916 [mitochondria] + 3.80518e-06 prot_P56381 [peroxisome] → ATP [mitochondria] + 4 H+ [mitochondria] + H2O [mitochondria]

22737. (No74) (HMR_6916No74)
   pmet_HMR_6916 [mitochondria] + 8.16993e-06 prot_Q8TD26 [peroxisome] → ATP [mitochondria] + 4 H+ [mitochondria] + H2O [mitochondria]

22738. (No75) (HMR_6916No75)
   pmet_HMR_6916 [mitochondria] + 1.25125e-05 prot_Q96GQ7 [peroxisome] → ATP [mitochondria] + 4 H+ [mitochondria] + H2O [mitochondria]

22739. (No76) (HMR_6916No76)
   pmet_HMR_6916 [mitochondria] + 1.63399e-05 prot_Q9Y2Q0 [peroxisome] → ATP [mitochondria] + 4 H+ [mitochondria] + H2O [mitochondria]

22740. (No77) (HMR_6916No77)
   pmet_HMR_6916 [mitochondria] + 3.80518e-06 prot_Q99766 [peroxisome] → ATP [mitochondria] + 4 H+ [mitochondria] + H2O [mitochondria]

22741. (No78) (HMR_6916No78)
   pmet_HMR_6916 [mitochondria] + 1.25125e-05 prot_Q9H8H2 [peroxisome] → ATP [mitochondria] + 4 H+ [mitochondria] + H2O [mitochondria]

22742. (No79) (HMR_6916No79)
   pmet_HMR_6916 [mitochondria] + 8.16993e-06 prot_Q9UJA3 [peroxisome] → ATP [mitochondria] + 4 H+ [mitochondria] + H2O [mitochondria]

22743. (No80) (HMR_6916No80)
   pmet_HMR_6916 [mitochondria] + 8.16993e-06 prot_Q8NG08 [peroxisome] → ATP [mitochondria] + 4 H+ [mitochondria] + H2O [mitochondria]

22744. (No81) (HMR_6916No81)
   pmet_HMR_6916 [mitochondria] + 3.80518e-06 prot_Q16864 [peroxisome] → ATP [mitochondria] + 4 H+ [mitochondria] + H2O [mitochondria]

22745. (No82) (HMR_6916No82)
   pmet_HMR_6916 [mitochondria] + 8.16993e-06 prot_Q9ULG1 [peroxisome] → ATP [mitochondria] + 4 H+ [mitochondria] + H2O [mitochondria]

22746. (No83) (HMR_6916No83)
   pmet_HMR_6916 [mitochondria] + 3.80518e-06 prot_P14415 [peroxisome] → ATP [mitochondria] + 4 H+ [mitochondria] + H2O [mitochondria]

22747. (No84) (HMR_6916No84)
   pmet_HMR_6916 [mitochondria] + 1.63399e-05 prot_O60423 [peroxisome] → ATP [mitochondria] + 4 H+ [mitochondria] + H2O [mitochondria]

22748. (No85) (HMR_6916No85)
   pmet_HMR_6916 [mitochondria] + 1.25125e-05 prot_Q8TDD1 [peroxisome] → ATP [mitochondria] + 4 H+ [mitochondria] + H2O [mitochondria]

22749. (No86) (HMR_6916No86)
   pmet_HMR_6916 [mitochondria] + 3.80518e-06 prot_P36543 [peroxisome] → ATP [mitochondria] + 4 H+ [mitochondria] + H2O [mitochondria]

22750. (No87) (HMR_6916No87)
   pmet_HMR_6916 [mitochondria] + 1.25125e-05 prot_Q7L2E3 [peroxisome] → ATP [mitochondria] + 4 H+ [mitochondria] + H2O [mitochondria]

22751. (No88) (HMR_6916No88)
   pmet_HMR_6916 [mitochondria] + 0.0007548 prot_Q13733 [peroxisome] → ATP [mitochondria] + 4 H+ [mitochondria] + H2O [mitochondria]

22752. (No89) (HMR_6916No89)
   pmet_HMR_6916 [mitochondria] + 1.63399e-05 prot_Q9NTI2 [peroxisome] → ATP [mitochondria] + 4 H+ [mitochondria] + H2O [mitochondria]

22753. (No90) (HMR_6916No90)
   pmet_HMR_6916 [mitochondria] + 8.16993e-06 prot_Q8NFZ0 [peroxisome] → ATP [mitochondria] + 4 H+ [mitochondria] + H2O [mitochondria]

22754. (No91) (HMR_6916No91)
   pmet_HMR_6916 [mitochondria] + 3.80518e-06 prot_Q06055 [peroxisome] → ATP [mitochondria] + 4 H+ [mitochondria] + H2O [mitochondria]

22755. (No92) (HMR_6916No92)
   pmet_HMR_6916 [mitochondria] + 1.25125e-05 prot_Q08211 [peroxisome] → ATP [mitochondria] + 4 H+ [mitochondria] + H2O [mitochondria]

22756. (No93) (HMR_6916No93)
   pmet_HMR_6916 [mitochondria] + 1.25125e-05 prot_Q9NY93 [peroxisome] → ATP [mitochondria] + 4 H+ [mitochondria] + H2O [mitochondria]

22757. (No94) (HMR_6916No94)
   pmet_HMR_6916 [mitochondria] + 1.25125e-05 prot_Q9P0J6 [peroxisome] → ATP [mitochondria] + 4 H+ [mitochondria] + H2O [mitochondria]

22758. (No95) (HMR_6916No95)
   pmet_HMR_6916 [mitochondria] + 3.80518e-06 prot_O75348 [peroxisome] → ATP [mitochondria] + 4 H+ [mitochondria] + H2O [mitochondria]

22759. (No96) (HMR_6916No96)
   3.5935e-06 prot_P49961 [peroxisome] + pmet_HMR_6916 [mitochondria] → ATP [mitochondria] + 4 H+ [mitochondria] + H2O [mitochondria]

22760. (No97) (HMR_6916No97)
   pmet_HMR_6916 [mitochondria] + 8.16993e-06 prot_P51530 [peroxisome] → ATP [mitochondria] + 4 H+ [mitochondria] + H2O [mitochondria]

22761. (No98) (HMR_6916No98)
   pmet_HMR_6916 [mitochondria] + 8.16993e-06 prot_Q9NZC9 [peroxisome] → ATP [mitochondria] + 4 H+ [mitochondria] + H2O [mitochondria]

22762. (No99) (HMR_6916No99)
   pmet_HMR_6916 [mitochondria] + 8.16993e-06 prot_Q9H611 [peroxisome] → ATP [mitochondria] + 4 H+ [mitochondria] + H2O [mitochondria]

22763. (No100) (HMR_6916No100)
   pmet_HMR_6916 [mitochondria] + 1.25125e-05 prot_Q92620 [peroxisome] → ATP [mitochondria] + 4 H+ [mitochondria] + H2O [mitochondria]

22764. (No101) (HMR_6916No101)
   pmet_HMR_6916 [mitochondria] + 1.25125e-05 prot_P38919 [peroxisome] → ATP [mitochondria] + 4 H+ [mitochondria] + H2O [mitochondria]

22765. (No102) (HMR_6916No102)
   pmet_HMR_6916 [mitochondria] + 3.80518e-06 prot_P05026 [peroxisome] → ATP [mitochondria] + 4 H+ [mitochondria] + H2O [mitochondria]

22766. (No103) (HMR_6916No103)
   pmet_HMR_6916 [mitochondria] + 1.63399e-05 prot_P98198 [peroxisome] → ATP [mitochondria] + 4 H+ [mitochondria] + H2O [mitochondria]

22767. (No104) (HMR_6916No104)
   pmet_HMR_6916 [mitochondria] + 3.80518e-06 prot_Q8NEY4 [peroxisome] → ATP [mitochondria] + 4 H+ [mitochondria] + H2O [mitochondria]

22768. (No105) (HMR_6916No105)
   pmet_HMR_6916 [mitochondria] + 1.25125e-05 prot_O75643 [peroxisome] → ATP [mitochondria] + 4 H+ [mitochondria] + H2O [mitochondria]

22769. (No106) (HMR_6916No106)
   pmet_HMR_6916 [mitochondria] + 8.16993e-06 prot_Q8TE96 [peroxisome] → ATP [mitochondria] + 4 H+ [mitochondria] + H2O [mitochondria]

22770. (No107) (HMR_6916No107)
   pmet_HMR_6916 [mitochondria] + 1.63399e-05 prot_Q9P241 [peroxisome] → ATP [mitochondria] + 4 H+ [mitochondria] + H2O [mitochondria]

22771. (No108) (HMR_6916No108)
   pmet_HMR_6916 [mitochondria] + 1.25125e-05 prot_Q7L014 [peroxisome] → ATP [mitochondria] + 4 H+ [mitochondria] + H2O [mitochondria]

22772. (No109) (HMR_6916No109)
   pmet_HMR_6916 [mitochondria] + 3.80518e-06 prot_P21281 [peroxisome] → ATP [mitochondria] + 4 H+ [mitochondria] + H2O [mitochondria]

22773. (No110) (HMR_6916No110)
   pmet_HMR_6916 [mitochondria] + 3.80518e-06 prot_Q8N8Y2 [peroxisome] → ATP [mitochondria] + 4 H+ [mitochondria] + H2O [mitochondria]

22774. (No111) (HMR_6916No111)
   pmet_HMR_6916 [mitochondria] + 1.25125e-05 prot_Q8IY37 [peroxisome] → ATP [mitochondria] + 4 H+ [mitochondria] + H2O [mitochondria]

22775. (No112) (HMR_6916No112)
   pmet_HMR_6916 [mitochondria] + 3.80518e-06 prot_Q96LB4 [peroxisome] → ATP [mitochondria] + 4 H+ [mitochondria] + H2O [mitochondria]

22776. (No113) (HMR_6916No113)
   pmet_HMR_6916 [mitochondria] + 3.80518e-06 prot_P25705 [peroxisome] → ATP [mitochondria] + 4 H+ [mitochondria] + H2O [mitochondria]

22777. (No114) (HMR_6916No114)
   pmet_HMR_6916 [mitochondria] + 1.25125e-05 prot_Q9NQI0 [peroxisome] → ATP [mitochondria] + 4 H+ [mitochondria] + H2O [mitochondria]

22778. (No115) (HMR_6916No115)
   pmet_HMR_6916 [mitochondria] + 8.16993e-06 prot_O14646 [peroxisome] → ATP [mitochondria] + 4 H+ [mitochondria] + H2O [mitochondria]

22779. (No116) (HMR_6916No116)
   pmet_HMR_6916 [mitochondria] + 3.80518e-06 prot_P48201 [peroxisome] → ATP [mitochondria] + 4 H+ [mitochondria] + H2O [mitochondria]

22780. (No117) (HMR_6916No117)
   pmet_HMR_6916 [mitochondria] + 3.80518e-06 prot_P18859 [peroxisome] → ATP [mitochondria] + 4 H+ [mitochondria] + H2O [mitochondria]

22781. (No118) (HMR_6916No118)
   pmet_HMR_6916 [mitochondria] + 3.80518e-06 prot_P21283 [peroxisome] → ATP [mitochondria] + 4 H+ [mitochondria] + H2O [mitochondria]

22782. (No119) (HMR_6916No119)
   pmet_HMR_6916 [mitochondria] + 0.0047081 prot_Q6PL18 [peroxisome] → ATP [mitochondria] + 4 H+ [mitochondria] + H2O [mitochondria]

22783. (No120) (HMR_6916No120)
   pmet_HMR_6916 [mitochondria] + 1.25125e-05 prot_Q14240 [peroxisome] → ATP [mitochondria] + 4 H+ [mitochondria] + H2O [mitochondria]

22784. (No121) (HMR_6916No121)
   pmet_HMR_6916 [mitochondria] + 1.86428e-06 prot_Q01814 [peroxisome] → ATP [mitochondria] + 4 H+ [mitochondria] + H2O [mitochondria]

22785. (No122) (HMR_6916No122)
   pmet_HMR_6916 [mitochondria] + 3.80518e-06 prot_P05496 [peroxisome] → ATP [mitochondria] + 4 H+ [mitochondria] + H2O [mitochondria]

22786. (No123) (HMR_6916No123)
   pmet_HMR_6916 [mitochondria] + 3.80518e-06 prot_P61421 [peroxisome] → ATP [mitochondria] + 4 H+ [mitochondria] + H2O [mitochondria]

22787. (No124) (HMR_6916No124)
   pmet_HMR_6916 [mitochondria] + 8.16993e-06 prot_O94761 [peroxisome] → ATP [mitochondria] + 4 H+ [mitochondria] + H2O [mitochondria]

22788. (No125) (HMR_6916No125)
   pmet_HMR_6916 [mitochondria] + 8.16993e-06 prot_A2PYH4 [peroxisome] → ATP [mitochondria] + 4 H+ [mitochondria] + H2O [mitochondria]

22789. (No126) (HMR_6916No126)
   pmet_HMR_6916 [mitochondria] + 8.16993e-06 prot_Q9H4L7 [peroxisome] → ATP [mitochondria] + 4 H+ [mitochondria] + H2O [mitochondria]

22790. (No127) (HMR_6916No127)
   pmet_HMR_6916 [mitochondria] + 8.16993e-06 prot_P19447 [peroxisome] → ATP [mitochondria] + 4 H+ [mitochondria] + H2O [mitochondria]

22791. (No128) (HMR_6916No128)
   pmet_HMR_6916 [mitochondria] + 1.25125e-05 prot_Q6P158 [peroxisome] → ATP [mitochondria] + 4 H+ [mitochondria] + H2O [mitochondria]

22792. (No129) (HMR_6916No129)
   pmet_HMR_6916 [mitochondria] + 0.0007548 prot_P05023 [peroxisome] → ATP [mitochondria] + 4 H+ [mitochondria] + H2O [mitochondria]

22793. (No130) (HMR_6916No130)
   pmet_HMR_6916 [mitochondria] + 8.16993e-06 prot_Q9Y4B4 [peroxisome] → ATP [mitochondria] + 4 H+ [mitochondria] + H2O [mitochondria]

22794. (No131) (HMR_6916No131)
   pmet_HMR_6916 [mitochondria] + 3.80518e-06 prot_Q14191 [peroxisome] → ATP [mitochondria] + 4 H+ [mitochondria] + H2O [mitochondria]

22795. (No132) (HMR_6916No132)
   pmet_HMR_6916 [mitochondria] + 3.80518e-06 prot_P36542 [peroxisome] → ATP [mitochondria] + 4 H+ [mitochondria] + H2O [mitochondria]

22796. (No133) (HMR_6916No133)
   pmet_HMR_6916 [mitochondria] + 1.63399e-05 prot_O43861 [peroxisome] → ATP [mitochondria] + 4 H+ [mitochondria] + H2O [mitochondria]

22797. (No134) (HMR_6916No134)
   pmet_HMR_6916 [mitochondria] + 8.16993e-06 prot_Q8IVL1 [peroxisome] → ATP [mitochondria] + 4 H+ [mitochondria] + H2O [mitochondria]

22798. (No135) (HMR_6916No135)
   pmet_HMR_6916 [mitochondria] + 2.13675e-05 prot_Q8IYT4 [peroxisome] → ATP [mitochondria] + 4 H+ [mitochondria] + H2O [mitochondria]

22799. (No136) (HMR_6916No136)
   pmet_HMR_6916 [mitochondria] + 3.80518e-06 prot_O75964 [peroxisome] → ATP [mitochondria] + 4 H+ [mitochondria] + H2O [mitochondria]

22800. (No137) (HMR_6916No137)
   pmet_HMR_6916 [mitochondria] + 3.80518e-06 prot_O75947 [peroxisome] → ATP [mitochondria] + 4 H+ [mitochondria] + H2O [mitochondria]

22801. (No138) (HMR_6916No138)
   3.5935e-06 prot_O75355 [peroxisome] + pmet_HMR_6916 [mitochondria] → ATP [mitochondria] + 4 H+ [mitochondria] + H2O [mitochondria]

22802. (No139) (HMR_6916No139)
   pmet_HMR_6916 [mitochondria] + 3.80518e-06 prot_P56385 [peroxisome] → ATP [mitochondria] + 4 H+ [mitochondria] + H2O [mitochondria]

22803. (No140) (HMR_6916No140)
   pmet_HMR_6916 [mitochondria] + 8.16993e-06 prot_Q12873 [peroxisome] → ATP [mitochondria] + 4 H+ [mitochondria] + H2O [mitochondria]

22804. (No141) (HMR_6916No141)
   pmet_HMR_6916 [mitochondria] + 3.80518e-06 prot_Q8NHE4 [peroxisome] → ATP [mitochondria] + 4 H+ [mitochondria] + H2O [mitochondria]

22805. (No142) (HMR_6916No142)
   0.00289352 prot_Q8WVQ1 [peroxisome] + pmet_HMR_6916 [mitochondria] → ATP [mitochondria] + 4 H+ [mitochondria] + H2O [mitochondria]

22806. (No143) (HMR_6916No143)
   pmet_HMR_6916 [mitochondria] + 8.16993e-06 prot_Q9P2D1 [peroxisome] → ATP [mitochondria] + 4 H+ [mitochondria] + H2O [mitochondria]

22807. (No144) (HMR_6916No144)
   pmet_HMR_6916 [mitochondria] + 3.80518e-06 prot_Q8N5M1 [peroxisome] → ATP [mitochondria] + 4 H+ [mitochondria] + H2O [mitochondria]

22808. (No145) (HMR_6916No145)
   pmet_HMR_6916 [mitochondria] + 8.16993e-06 prot_O14647 [peroxisome] → ATP [mitochondria] + 4 H+ [mitochondria] + H2O [mitochondria]

22809. (No146) (HMR_6916No146)
   pmet_HMR_6916 [mitochondria] + 1.25125e-05 prot_Q9BUQ8 [peroxisome] → ATP [mitochondria] + 4 H+ [mitochondria] + H2O [mitochondria]

22810. (No147) (HMR_6916No147)
   pmet_HMR_6916 [mitochondria] + 1.86428e-06 prot_P16615 [peroxisome] → ATP [mitochondria] + 4 H+ [mitochondria] + H2O [mitochondria]

22811. (No148) (HMR_6916No148)
   pmet_HMR_6916 [mitochondria] + 1.25125e-05 prot_Q9H2U1 [peroxisome] → ATP [mitochondria] + 4 H+ [mitochondria] + H2O [mitochondria]

22812. (No149) (HMR_6916No149)
   pmet_HMR_6916 [mitochondria] + 8.16993e-06 prot_Q3L8U1 [peroxisome] → ATP [mitochondria] + 4 H+ [mitochondria] + H2O [mitochondria]

22813. (No150) (HMR_6916No150)
   pmet_HMR_6916 [mitochondria] + 1.25125e-05 prot_Q13206 [peroxisome] → ATP [mitochondria] + 4 H+ [mitochondria] + H2O [mitochondria]

22814. (No151) (HMR_6916No151)
   pmet_HMR_6916 [mitochondria] + 8.16993e-06 prot_Q9Y230 [peroxisome] → ATP [mitochondria] + 4 H+ [mitochondria] + H2O [mitochondria]

22815. (No152) (HMR_6916No152)
   pmet_HMR_6916 [mitochondria] + 1.25125e-05 prot_Q9UJV9 [peroxisome] → ATP [mitochondria] + 4 H+ [mitochondria] + H2O [mitochondria]

22816. (No153) (HMR_6916No153)
   pmet_HMR_6916 [mitochondria] + 1.25125e-05 prot_Q8N8A6 [peroxisome] → ATP [mitochondria] + 4 H+ [mitochondria] + H2O [mitochondria]

22817. (No154) (HMR_6916No154)
   pmet_HMR_6916 [mitochondria] + 3.80518e-06 prot_Q9Y487 [peroxisome] → ATP [mitochondria] + 4 H+ [mitochondria] + H2O [mitochondria]

22818. (No155) (HMR_6916No155)
   pmet_HMR_6916 [mitochondria] + 3.80518e-06 prot_P27449 [peroxisome] → ATP [mitochondria] + 4 H+ [mitochondria] + H2O [mitochondria]

22819. (No156) (HMR_6916No156)
   pmet_HMR_6916 [mitochondria] + 3.80518e-06 prot_P51164 [peroxisome] → ATP [mitochondria] + 4 H+ [mitochondria] + H2O [mitochondria]

22820. (No157) (HMR_6916No157)
   pmet_HMR_6916 [mitochondria] + 2.13675e-05 prot_O75449 [peroxisome] → ATP [mitochondria] + 4 H+ [mitochondria] + H2O [mitochondria]

22821. (No158) (HMR_6916No158)
   pmet_HMR_6916 [mitochondria] + 3.80518e-06 prot_Q8NCM8 [peroxisome] → ATP [mitochondria] + 4 H+ [mitochondria] + H2O [mitochondria]

22822. (No159) (HMR_6916No159)
   pmet_HMR_6916 [mitochondria] + 8.16993e-06 prot_P13984 [peroxisome] → ATP [mitochondria] + 4 H+ [mitochondria] + H2O [mitochondria]

22823. (No160) (HMR_6916No160)
   3.5935e-06 prot_Q5MY95 [peroxisome] + pmet_HMR_6916 [mitochondria] → ATP [mitochondria] + 4 H+ [mitochondria] + H2O [mitochondria]

22824. (No161) (HMR_6916No161)
   pmet_HMR_6916 [mitochondria] + 1.86428e-06 prot_O14983 [peroxisome] → ATP [mitochondria] + 4 H+ [mitochondria] + H2O [mitochondria]

22825. (No162) (HMR_6916No162)
   pmet_HMR_6916 [mitochondria] + 8.16993e-06 prot_P54132 [peroxisome] → ATP [mitochondria] + 4 H+ [mitochondria] + H2O [mitochondria]

22826. (No163) (HMR_6916No163)
   pmet_HMR_6916 [mitochondria] + 1.25125e-05 prot_Q86XP3 [peroxisome] → ATP [mitochondria] + 4 H+ [mitochondria] + H2O [mitochondria]

22827. (No164) (HMR_6916No164)
   pmet_HMR_6916 [mitochondria] + 1.25125e-05 prot_Q13838 [peroxisome] → ATP [mitochondria] + 4 H+ [mitochondria] + H2O [mitochondria]

22828. (No165) (HMR_6916No165)
   pmet_HMR_6916 [mitochondria] + 3.80518e-06 prot_P00846 [peroxisome] → ATP [mitochondria] + 4 H+ [mitochondria] + H2O [mitochondria]

22829. (No166) (HMR_6916No166)
   pmet_HMR_6916 [mitochondria] + 1.25125e-05 prot_O60231 [peroxisome] → ATP [mitochondria] + 4 H+ [mitochondria] + H2O [mitochondria]

22830. (No167) (HMR_6916No167)
   pmet_HMR_6916 [mitochondria] + 1.63399e-05 prot_O60312 [peroxisome] → ATP [mitochondria] + 4 H+ [mitochondria] + H2O [mitochondria]

22831. (No168) (HMR_6916No168)
   pmet_HMR_6916 [mitochondria] + 3.80518e-06 prot_O95670 [peroxisome] → ATP [mitochondria] + 4 H+ [mitochondria] + H2O [mitochondria]

22832. (No169) (HMR_6916No169)
   pmet_HMR_6916 [mitochondria] + 1.25125e-05 prot_Q9H0S4 [peroxisome] → ATP [mitochondria] + 4 H+ [mitochondria] + H2O [mitochondria]

22833. (No170) (HMR_6916No170)
   pmet_HMR_6916 [mitochondria] + 1.25125e-05 prot_O00571 [peroxisome] → ATP [mitochondria] + 4 H+ [mitochondria] + H2O [mitochondria]

22834. (No171) (HMR_6916No171)
   pmet_HMR_6916 [mitochondria] + 3.80518e-06 prot_P56134 [peroxisome] → ATP [mitochondria] + 4 H+ [mitochondria] + H2O [mitochondria]

22835. (No172) (HMR_6916No172)
   pmet_HMR_6916 [mitochondria] + 3.80518e-06 prot_P48047 [peroxisome] → ATP [mitochondria] + 4 H+ [mitochondria] + H2O [mitochondria]

22836. (No173) (HMR_6916No173)
   pmet_HMR_6916 [mitochondria] + 3.80518e-06 prot_Q7Z4Y8 [peroxisome] → ATP [mitochondria] + 4 H+ [mitochondria] + H2O [mitochondria]

22837. (No174) (HMR_6916No174)
   pmet_HMR_6916 [mitochondria] + 3.80518e-06 prot_Q96A05 [peroxisome] → ATP [mitochondria] + 4 H+ [mitochondria] + H2O [mitochondria]

22838. (No175) (HMR_6916No175)
   pmet_HMR_6916 [mitochondria] + 8.16993e-06 prot_Q9NZ71 [peroxisome] → ATP [mitochondria] + 4 H+ [mitochondria] + H2O [mitochondria]

22839. (No1) (HMR_3480No1)
   AMP [cytosol] + phytanoyl-CoA [cytosol] + PPi [cytosol] + 4.59137e-06 prot_O14975 [peroxisome] → ATP [cytosol] + CoA [cytosol] + phytanic acid [cytosol]

22840. (reversible) (No1) (HMR_3480_REVNo1)
   ATP [cytosol] + CoA [cytosol] + phytanic acid [cytosol] + 4.59137e-06 prot_O14975 [peroxisome] → AMP [cytosol] + phytanoyl-CoA [cytosol] + PPi [cytosol]

22841. (No1) (HMR_7942No1)
   cortisone [endoplasmic reticulum] + H+ [endoplasmic reticulum] + NADPH [endoplasmic reticulum] + 0.000694444 prot_P28845 [peroxisome] → cortisol [endoplasmic reticulum] + NADP+ [endoplasmic reticulum]

22842. (reversible) (No1) (HMR_7942_REVNo1)
   cortisol [endoplasmic reticulum] + NADP+ [endoplasmic reticulum] + 0.00146199 prot_P28845 [peroxisome] → cortisone [endoplasmic reticulum] + H+ [endoplasmic reticulum] + NADPH [endoplasmic reticulum]

22843. (No1) (HMR_7943No1)
   cortisone [endoplasmic reticulum] + H+ [endoplasmic reticulum] + NADH [endoplasmic reticulum] + 5.44662e-07 prot_P80365 [peroxisome] → cortisol [endoplasmic reticulum] + NAD+ [endoplasmic reticulum]

22844. (reversible) (No1) (HMR_7943_REVNo1)
   cortisol [endoplasmic reticulum] + NAD+ [endoplasmic reticulum] + 1.52877e-07 prot_P80365 [peroxisome] → cortisone [endoplasmic reticulum] + H+ [endoplasmic reticulum] + NADH [endoplasmic reticulum]

22845. (No1) (HMR_1344No1)
   15-oxo-prostaglandin E2-glyceryl ester [cytosol] + H+ [cytosol] + NADPH [cytosol] + 5.55556e-06 prot_P15428 [peroxisome] → NADP+ [cytosol] + prostaglandin-PGE2-glyceryl ester [cytosol]

22846. (reversible) (No1) (HMR_1344_REVNo1)
   NADP+ [cytosol] + prostaglandin-PGE2-glyceryl ester [cytosol] + 5.55556e-06 prot_P15428 [peroxisome] → 15-oxo-prostaglandin E2-glyceryl ester [cytosol] + H+ [cytosol] + NADPH [cytosol]

22847. (No1) (HMR_4276No1)
   ATP [nucleus] + nicotinate ribonucleotide [nucleus] + 5.55556e-05 prot_Q9HAN9 [peroxisome] → deamido-NAD [nucleus] + PPi [nucleus]

22848. (No1) (HMR_4278No1)
   ATP [nucleus] + deamido-NAD [nucleus] + NH3 [nucleus] + 9.57854e-05 prot_Q6IA69 [peroxisome] → AMP [nucleus] + NAD+ [nucleus] + PPi [nucleus]

22849. (reversible) (No1) (HMR_4276_REVNo1)
   deamido-NAD [nucleus] + PPi [nucleus] + 5.55556e-05 prot_Q9HAN9 [peroxisome] → ATP [nucleus] + nicotinate ribonucleotide [nucleus]

22850. (No1) (HMR_7741No1)
   H+ [mitochondria] + NADP+ [mitochondria] + 2 reduced ferredoxin [mitochondria] + 5.48968e-06 prot_P22570 [peroxisome] → NADPH [mitochondria] + 2 oxidized ferredoxin [mitochondria]

22851. (reversible) (No1) (HMR_7741_REVNo1)
   NADPH [mitochondria] + 2 oxidized ferredoxin [mitochondria] + 5.48968e-06 prot_P22570 [peroxisome] → H+ [mitochondria] + NADP+ [mitochondria] + 2 reduced ferredoxin [mitochondria]

22852. (No1) (HMR_9470No1)
   H+ [cytosol] + L-sorbose [cytosol] + NADH [cytosol] + 0.00016835 prot_Q00796 [peroxisome] → L-iditol [cytosol] + NAD+ [cytosol]

22853. (reversible) (No1) (HMR_9470_REVNo1)
   L-iditol [cytosol] + NAD+ [cytosol] + 5.91017e-06 prot_Q00796 [peroxisome] → H+ [cytosol] + L-sorbose [cytosol] + NADH [cytosol]

22854. (No1) (HMR_9500No1)
   L-isoaspartate-methyl ester [cytosol] + SAH [cytosol] + 0.00959674 prot_P22061 [peroxisome] → L-isoaspartate [cytosol] + SAM [cytosol]

22855. (reversible) (No1) (HMR_9500_REVNo1)
   L-isoaspartate [cytosol] + SAM [cytosol] + 0.00959674 prot_P22061 [peroxisome] → L-isoaspartate-methyl ester [cytosol] + SAH [cytosol]

22856. (No1) (HMR_9501No1)
   2 ferrocytochrome C [cytosol] + H+ [cytosol] + NADP+ [cytosol] + 4.29332e-05 prot_P16435 [peroxisome] → 2 ferricytochrome C [cytosol] + NADPH [cytosol]